Path2Models BMID000000141602: Zeatin biosynthesis
Organism: Chloroflexus aggregans (strain MD-66 / DSM 9485)
1 reaction and 1 gene.
The model assigns no subsystems; reactions are grouped by the KEGG pathway of their KEGG reaction, so a group may be only a fragment of its pathway. Arrows are two-way because the pipeline did not curate directions.

1. delta2-isopentenyl-diphosphate:tRNA isopentenyltransferase (MNXR59223_i), EC 2.5.1.75, 2.5.1.8
   Dimethylallyl diphosphate + polynucleotide ⇌ diphosphate(3-) + tRNA containing 6-isopentenyladenosine  (intracellular)
   Genes: Cagg_3580